One subsystem of Path2Models BMID000000141146, a genome-scale metabolic model of Mycoplasma fermentans (strain JER): 8 reactions and 4 genes.
The model assigns no subsystems; reactions are grouped by the KEGG pathway of their KEGG reaction, so a group may be only a fragment of its pathway. Arrows are two-way because the pipeline did not curate directions.

reaction | equation | compartment | EC | gene rule | PMID
4-hydroxy-2-oxoglutarate glyoxylate-lyase (pyruvate-forming) | pyruvate + glyoxylate ⇌ 4-hydroxy-2-oxoglutarate(2-) | intracellular | 4.1.1.3, 4.1.2.14, 4.1.3.16 | MFE_04760 | -
10-Formyltetrahydrofolate amidohydrolase | H2O + 10-formyltetrahydrofolate(2-) ⇌ H(+) + formate + (6S)-5,6,7,8-tetrahydrofolate | intracellular | 3.5.1.10 | - | -
5,10-Methylenetetrahydrofolate:glycine hydroxymethyltransferase | (6R)-5,10-methylenetetrahydrofolate + H2O + glycine ⇌ L-serine + (6S)-5,6,7,8-tetrahydrofolate | intracellular | 2.1.2.1 | MFE_01080 or MetaCyc_GI6C_107_MONOMER | -
L-Serine:glyoxylate aminotransferase | L-serine + glyoxylate ⇌ glycine + 3-hydroxypyruvate | intracellular | 2.6.1.45 | MFE_01080 | -
glycine synthase | glycine + (6S)-5,6,7,8-tetrahydrofolate + NAD(+) ⇌ NADH(2-) + CO(2) + NH4(+) + (6R)-5,10-methylenetetrahydrofolate | intracellular | 1.4.4.2, 1.8.1.4, 2.1.2.10 | MetaCyc_GI6C_684_MONOMER | -
(S)-malate:NAD+ oxidoreductase | H(+) + NADH(2-) + oxaloacetate ⇌ NAD(+) + (S)-malate | intracellular | 1.1.1.299, 1.1.1.37, 1.1.1.38 | - | -
citrate hydro-lyase (cis-aconitate-forming) | H2O + cis-aconitate(3-) ⇌ citrate | intracellular | 4.2.1.3, 4.2.1.4 | - | -
acetyl-CoA:oxaloacetate C-acetyltransferase (thioester-hydrolysing) | H2O + acetyl-CoA(4-) + oxaloacetate ⇌ H(+) + CoA + citrate | intracellular | 2.3.3.1, 2.3.3.3, 4.1.3.7 | - | -

Genes: MFE_01080, MetaCyc_GI6C_107_MONOMER, MFE_04760, MetaCyc_GI6C_684_MONOMER

Subsystem: Glyoxylate and dicarboxylate metabolism